Terpenoid backbone biosynthesis in an organism or community that the file does not name
Subsystem of 1338_or_mb1_mdr_rdr_dp_mb2_lib_bz_fix (JorgeAEP/JorgeEspejel_MasterThesis), a genome-scale metabolic model of an organism or community that the file does not name. It holds 3 reactions and 5 genes.
The model file names no subsystems; reactions are grouped by the subsystem or pathway that their identifiers have in BiGG, VMH, KEGG or MetaCyc, so a group may be only a fragment of its pathway.

1. 1-hydroxy-2-methyl-2-(E)-butenyl 4-diphosphate reductase (dmpp) (DMPPS_syn), EC 1.17.1.2
   1-hydroxy-2-methyl-2-(E)-butenyl 4-diphosphate + H+ + NADPH => Dimethylallyl diphosphate + H2O + NADP+  (cytosol)
   Genes: JHFHOD_04347

2. Hydroxymethylglutaryl-CoA lyase (HMGL), EC 4.1.3.4
   Hydroxymethylglutaryl CoA => Acetoacetate + Acetyl-CoA  (cytosol)
   Genes: JHFHOD_04968 or JHFHOD_02082 or JHFHOD_03089 or JHFHOD_04668

3. 1-hydroxy-2-methyl-2-(E)-butenyl 4-diphosphate reductase (ipdp) (IPDPS_syn), EC 1.17.1.2
   1-hydroxy-2-methyl-2-(E)-butenyl 4-diphosphate + H+ + NADPH => H2O + Isopentenyl diphosphate + NADP+  (cytosol)
   Genes: JHFHOD_04347

Genes: JHFHOD_04347, JHFHOD_04968, JHFHOD_02082, JHFHOD_03089, JHFHOD_04668